Reactions with no subsystem in Janthinobacterium sp. (strain Marseille) (part 3 of 5)
Subsystem of Path2Models BMID000000140217, a genome-scale metabolic model of Janthinobacterium sp. (strain Marseille). It holds 721 reactions and 523 genes.

277. MNXR24366_i
   H2O + dGTP(3-) + an oxidized flavodoxin <-> a reduced flavodoxin + GTP  (intracellular)

278. MNXR24365_i
   H2O + dATP + an oxidized flavodoxin <-> ATP + a reduced flavodoxin  (intracellular)

279. MNXR20356_i, EC 1.18.1.2
   H(+) + an oxidized flavodoxin + NADPH <-> a reduced flavodoxin + NADP(+)  (intracellular)
   Genes: MetaCyc_GJ8U_1082_MONOMER

280. MNXR23892_i, EC 1.1.1.100
   H(+) + a 3-oxo-cis-vaccenoyl-[acp] + NADPH <-> a (R)-3-hydroxy-cis-vaccenoyl-[acp] + NADP(+)  (intracellular)

281. MNXR23893_i, EC 4.2.1.59
   a (R)-3-hydroxy-cis-vaccenoyl-[acp] <-> a cis-vaccen-2-enoyl-[acp] + H2O  (intracellular)

282. MNXR23894_i
   H(+) + a cis-vaccen-2-enoyl-[acp] + NADPH <-> a cis-vaccenoyl-[acp] + NADP(+)  (intracellular)

283. MNXR37890_i, EC 3.1.2.14
   H(+) + cis-vaccenate + holo-[acyl-carrier protein] <-> a cis-vaccenoyl-[acp] + H2O  (intracellular)

284. MNXR64031_i, EC 1.1.1.100
   H(+) + a cis,cis-delta13,25-3-oxo-C44:2-[acp] + NADPH <-> a cis,cis-delta13,25-3-hydroxyC44:2-[acp] + NADP(+)  (intracellular)
   Genes: MetaCyc_GJ8U_560_MONOMER or MetaCyc_GJ8U_1384_MONOMER or MetaCyc_GJ8U_2055_MONOMER or MetaCyc_GJ8U_2364_MONOMER or MetaCyc_GJ8U_2548_MONOMER

285. MNXR64043_i, EC 1.1.1.100
   H(+) + a cis-delta21-3-oxo-C40:1-[acp] + NADPH <-> a cis-delta21-3-hydroxyC40:1-[acp] + NADP(+)  (intracellular)

286. MNXR64021_i, EC 1.1.1.100
   H(+) + a cis-delta11-3-oxo-C30:1-[acp] + NADPH <-> a cis-delta11-3-hydroxyC30:1-[acp] + NADP(+)  (intracellular)

287. MNXR64035_i, EC 1.1.1.100
   H(+) + a cis-delta9-3-oxo-C28:1-[acp] + NADPH <-> a cis-delta9-3-hydroxyC28:1-[acp] + NADP(+)  (intracellular)

288. MNXR64079_i, EC 1.1.1.100
   H(+) + a cis,cis-delta17,29-3-oxo-C48:2-[acp] + NADPH <-> a cis,cis-delta17,29-3-hydroxyC48:2-[acp] + NADP(+)  (intracellular)
   Genes: MetaCyc_GJ8U_560_MONOMER or MetaCyc_GJ8U_1384_MONOMER or MetaCyc_GJ8U_2055_MONOMER or MetaCyc_GJ8U_2364_MONOMER or MetaCyc_GJ8U_2548_MONOMER

289. NADPH2:quinone oxidoreductase (MNXR35716_i), EC 1.6.5.5
   a quinone + NADPH <-> NADP(+) + semiquinone  (intracellular)
   Genes: MetaCyc_GJ8U_1609_MONOMER or MetaCyc_GJ8U_1957_MONOMER or MetaCyc_GJ8U_394_MONOMER or MetaCyc_GJ8U_561_MONOMER
   KEGG R02364

290. MNXR20698_i, EC 1.7.3.-
   nitrite + NADP(+) + 1,3-dinitroglycerol <-> nitroglycerin + NADPH  (intracellular)
   Genes: MetaCyc_GJ8U_1684_MONOMER

291. MNXR20700_i, EC 1.7.3.-
   nitrite + NADP(+) + 1,2-dinitroglycerol <-> nitroglycerin + NADPH  (intracellular)
   Genes: MetaCyc_GJ8U_1684_MONOMER

292. MNXR20699_i, EC 1.7.3.-
   nitrite + NADP(+) + 1-mononitroglycerol <-> NADPH + 1,3-dinitroglycerol  (intracellular)
   Genes: MetaCyc_GJ8U_1684_MONOMER

293. MNXR20701_i, EC 1.7.3.-
   H(+) + NADPH + 2 1,2-dinitroglycerol <-> 2 nitrite + 2-mononitroglycerol + NADP(+) + 1-mononitroglycerol  (intracellular)
   Genes: MetaCyc_GJ8U_1684_MONOMER

294. squalene synthase (MNXR55919_i), EC 2.5.1.21
   H(+) + 2 Farnesyl diphosphate + NADPH <-> 2 diphosphate(3-) + squalene + NADP(+)  (intracellular)
   Genes: MetaCyc_GJ8U_1563_MONOMER
   KEGG R06223

295. MNXR32099_i, EC 1.3.1.54
   H(+) + NADPH + precorrin-6A <-> NADP(+) + precorrin-6B  (intracellular)

296. RXN0-7021
   2-dehydro-L-idonate + NADPH + H(+) <-> L-idonate + NADP(+)  (intracellular)
   Genes: MetaCyc_GJ8U_738_MONOMER

297. RXN0-7020
   2,5-didehydro-D-gluconate + NADPH + H(+) <-> 2-dehydro-L-idonate + NADP(+)  (intracellular)
   Genes: MetaCyc_GJ8U_3597_MONOMER

298. 2-dehydro-D-gluconate:NADP+ 2-oxidoreductase (MNXR1609_i), EC 1.1.1.274
   H(+) + NADPH + 2,5-didehydro-D-gluconate <-> NADP(+) + 2-dehydro-D-gluconate  (intracellular)
   Genes: MetaCyc_GJ8U_3597_MONOMER
   KEGG R05823

299. 5-dehydro-D-gluconate:NADP+ 2-oxidoreductase (MNXR10005_i), EC 1.1.1.-, 1.1.1.215
   H(+) + NADPH + 2,5-didehydro-D-gluconate <-> NADP(+) + 5-dehydro-D-gluconate  (intracellular)
   Genes: MetaCyc_GJ8U_738_MONOMER
   KEGG R08879

300. RXN-14050
   1-pyrroline-3-hydroxy-5-carboxylate + NADP(+) + 2 H2O <-> NADPH + H(+) + 4-hydroxy-L-glutamate: C5H8NO5  (intracellular)
   Genes: MetaCyc_GJ8U_1344_MONOMER

301. MNXR1262_i
   H(+) + cobalt-precorrin-6A + NADPH <-> cobalt-precorrin-6B + NADP(+)  (intracellular)

302. MNXR17541_i, EC 2.1.1.-
   H(+) + S-adenosyl-L-homocysteine + cobalt-precorrin-7 <-> S-adenosyl-L-methionine + cobalt-precorrin-6B  (intracellular)
   Genes: MetaCyc_GJ8U_2498_MONOMER

303. MNXR63937_i
   S-adenosyl-L-homocysteine + a protein containing methylthiolated aspartate <-> S-adenosyl-L-methionine + protein polypeptide chain  (intracellular)
   Genes: MetaCyc_GJ8U_1428_MONOMER

304. MNXR61880_i, EC 2.3.2.8
   protein polypeptide chain + Arg-tRNA(Arg) <-> tRNA(Arg) + a [protein]-L-arginine  (intracellular)
   Genes: MetaCyc_GJ8U_2555_MONOMER

305. L-Leucyl-tRNA:protein leucyltransferase (MNXR59540_i), EC 2.3.2.6
   Leu-tRNA(Leu) + protein polypeptide chain <-> L-leucyl-protein + polynucleotide  (intracellular)
   Genes: MetaCyc_GJ8U_2554_MONOMER
   KEGG R03813

306. MNXR63853_i
   polynucleotide <-> tRNA containing 5,6-dihydrouridine  (intracellular)
   Genes: MetaCyc_GJ8U_313_MONOMER or MetaCyc_GJ8U_2532_MONOMER

307. MNXR61873_i, EC 3.1.1.29
   H2O + N-substituted aminoacyl-tRNA <-> an N-substituted amino acid + polynucleotide  (intracellular)
   Genes: MetaCyc_GJ8U_3176_MONOMER

308. MNXR63935_i, EC 2.5.1.75
   Dimethylallyl diphosphate + polynucleotide <-> diphosphate(3-) + a tRNA containing N6-dimethylallyladenosine  (intracellular)
   Genes: MetaCyc_GJ8U_469_MONOMER

309. ATP:streptomycin 3''-adenylyltransferase (MNXR4690_i), EC 2.7.7.47
   diphosphate(3-) + 3''-adenylylstreptomycin(2+) <-> streptomycin(3+) + ATP  (intracellular)
   Genes: MetaCyc_GJ8U_1619_MONOMER
   KEGG R02226

310. MNXR14612_i, EC 2.7.7.48, 2.7.7.6
   diphosphate(3-) + RNA <-> RNA + ribonucleoside triphosphate  (intracellular)
   Genes: MetaCyc_GJ8U_1352_MONOMER or MetaCyc_GJ8U_3432_MONOMER or MetaCyc_GJ8U_3466_MONOMER or MetaCyc_GJ8U_3467_MONOMER

311. MNXR17217_i, EC 2.7.7.56, 2.7.7.8
   RNA + ribonucleoside diphosphate <-> RNA + phosphate  (intracellular)
   Genes: MetaCyc_GJ8U_1490_MONOMER or MetaCyc_GJ8U_1357_MONOMER

312. MNXR61660_i, EC 3.1.27.1, 3.1.27.5
   RNA + H2O <-> a 3' phosphooligonucleotide + nucleoside 3'-phosphate  (intracellular)
   Genes: MetaCyc_GJ8U_547_MONOMER

313. MNXR61663_i, EC 3.1.27.3, 3.1.27.4
   RNA + H2O <-> a 3' phosphooligonucleotide + a 3'-phosphomononucleotide  (intracellular)
   Genes: MetaCyc_GJ8U_2616_MONOMER

314. ATP:nucleoside-diphosphate phosphotransferase (MNXR8314_i), EC 2.7.4.6
   H(+) + ATP + ribonucleoside diphosphate <-> ribonucleoside triphosphate + ADP  (intracellular)
   Genes: MetaCyc_GJ8U_2170_MONOMER
   KEGG R00331

315. MNXR62927_i, EC 2.5.1.32
   2 trans,trans,cis-Geranylgeranyl diphosphate <-> 2 diphosphate(3-) + 15-cis-phytoene  (intracellular)
   Genes: MetaCyc_GJ8U_1563_MONOMER or MetaCyc_GJ8U_1562_MONOMER

316. MNXR62640_i, EC 2.5.1.3
   2 H(+) + 2-Methyl-4-amino-5-hydroxymethylpyrimidine diphosphate + 2-(2-carboxy-4-methylthiazol-5-yl)ethyl phosphate <-> diphosphate(3-) + CO(2) + thiamine(1+) monophosphate(2-)  (intracellular)
   Genes: MetaCyc_GJ8U_325_MONOMER

317. R03758 (MNXR731_i), EC 1.1.1.103
   2 H(+) + L-2-amino-3-oxobutanoate <-> ammonioacetone + CO(2)  (intracellular)
   KEGG R03758

318. MNXR61836_i, EC 2.3.1.37
   H(+) + glycine + succinyl-CoA <-> CoA + CO(2) + 5-aminolevulinate  (intracellular)
   Genes: MetaCyc_GJ8U_121_MONOMER

319. pyruvate carboxy-lyase (acetaldehyde-forming) (MNXR4550_i), EC 4.1.1.1, 4.1.1.7, 4.1.1.72, 4.1.1.74, 4.1.1.82
   H(+) + pyruvate <-> CO(2) + acetaldehyde  (intracellular)
   Genes: MetaCyc_GJ8U_1985_MONOMER
   KEGG R00224

320. MNXR19333_i, EC 1.13.12.16
   nitroethane + dioxygen <-> nitrite + acetaldehyde + MNXM9214_i  (intracellular)
   Genes: MetaCyc_GJ8U_1939_MONOMER

321. MNXR9226_i, EC 3.7.1.12
   H2O + cobalt-precorrin-5A <-> H(+) + cobalt-precorrin-5B + acetaldehyde  (intracellular)

322. MNXR9218_i, EC 2.1.1.195
   2 H(+) + S-adenosyl-L-homocysteine + cobalt-precorrin-6A <-> S-adenosyl-L-methionine + cobalt-precorrin-5B  (intracellular)

323. MNXR37816_i, EC 2.1.1.131
   H(+) + S-adenosyl-L-methionine + cobalt-precorrin-3 <-> S-adenosyl-L-homocysteine + cobalt-precorrin-4  (intracellular)
   Genes: MetaCyc_GJ8U_1377_MONOMER

324. MNXR37817_i, EC 2.1.1.133
   S-adenosyl-L-homocysteine + cobalt-precorrin-5A <-> S-adenosyl-L-methionine + cobalt-precorrin-4  (intracellular)
   Genes: MetaCyc_GJ8U_495_MONOMER

325. RXN-13826
   precorrin-7: C44H52N4O14 + S-adenosyl-L-methionine <-> precorrin-8X(7-) + S-adenosyl-L-homocysteine + 2 H(+)  (intracellular)

326. RXN-13824
   precorrin-6B + S-adenosyl-L-methionine <-> precorrin-7: C44H52N4O14 + S-adenosyl-L-homocysteine + CO(2) + 3 H(+)  (intracellular)

327. MNXR36765_i, EC 2.1.1.131
   2 H(+) + precorrin-4(8-) + S-adenosyl-L-homocysteine <-> S-adenosyl-L-methionine + precorrin-3B  (intracellular)

328. MNXR4115_i, EC 2.1.1.130
   H(+) + precorrin-3A(7-) + S-adenosyl-L-homocysteine <-> S-adenosyl-L-methionine + precorrin-2(7-)  (intracellular)

329. MNXR63613_i, EC 4.99.1.3
   4 H(+) + cobalt-precorrin-2 <-> precorrin-2(7-) + Co(2+)  (intracellular)

330. MNXR9219_i, EC 2.1.1.196
   2 H(+) + S-adenosyl-L-methionine + cobalt-precorrin-7 <-> CO(2) + S-adenosyl-L-homocysteine + cobalt-precorrin-8x  (intracellular)
   Genes: MetaCyc_GJ8U_2498_MONOMER

331. MNXR37818_i
   cobalt-precorrin-8x <-> cobyrinate  (intracellular)

332. MNXR49698_i, EC 2.1.1.-
   S-adenosyl-L-homocysteine + a methylated methyl acceptor <-> S-adenosyl-L-methionine + a demethylated methyl acceptor  (intracellular)

333. MNXR37815_i, EC 2.1.1.151
   H(+) + S-adenosyl-L-homocysteine + cobalt-precorrin-3 <-> S-adenosyl-L-methionine + cobalt-precorrin-2  (intracellular)
   Genes: MetaCyc_GJ8U_2498_MONOMER

334. MNXR57541_i, EC 2.1.1.221
   H(+) + S-adenosyl-L-homocysteine + N1-methylguanine9 in tRNA <-> guanine9 in tRNA + S-adenosyl-L-methionine  (intracellular)
   Genes: MetaCyc_GJ8U_609_MONOMER

335. MNXR57540_i, EC 2.1.1.228
   H(+) + S-adenosyl-L-homocysteine + N1-methylguanine37 in tRNA <-> guanine37 in tRNA + S-adenosyl-L-methionine  (intracellular)
   Genes: MetaCyc_GJ8U_609_MONOMER

336. MNXR19361_i, EC 2.1.1.77
   H(+) + S-adenosyl-L-homocysteine + a protein L-β-isoaspartate α-methyl ester <-> S-adenosyl-L-methionine + a [protein]-L-β-isoaspartate  (intracellular)
   Genes: MetaCyc_GJ8U_2175_MONOMER or MetaCyc_GJ8U_2977_MONOMER

337. MNXR24845_i, EC 2.1.1.33
   S-adenosyl-L-homocysteine + N7-methylguanine46 in tRNA <-> guanine46 in tRNA + S-adenosyl-L-methionine  (intracellular)
   Genes: MetaCyc_GJ8U_152_MONOMER or MetaCyc_GJ8U_2973_MONOMER

338. MNXR49860_i, EC 2.8.1.-
   H(+) + S-adenosyl-L-homocysteine + 5'-deoxyadenosine + L-methionine zwitterion + an unsulfurated sulfur acceptor + 2-methylthio-N-6-isopentyl adenosine-37 tRNA <-> 2 S-adenosyl-L-methionine + N-6-isopentyl adenosine-37 tRNA + S-sulfanyl-[acceptor]  (intracellular)
   Genes: MetaCyc_GJ8U_438_MONOMER

339. MNXR62633_i, EC 2.8.1.7
   H(+) + L-cysteine zwitterion + a sulfur acceptor <-> L-alanine zwitterion + S-sulfanyl-[acceptor]  (intracellular)
   Genes: MetaCyc_GJ8U_1276_MONOMER

340. MNXR49832_i, EC 2.8.1.7
   L-cysteine zwitterion + a [ThiI sulfur-carrier protein]-L-cysteine <-> a [ThiI sulfur-carrier protein]-S-sulfanylcysteine + L-alanine zwitterion  (intracellular)
   Genes: MetaCyc_GJ8U_1276_MONOMER

341. MNXR24016_i
   a ThiI sulfur-carrier protein + AMP + a thiocarboxy-adenylated-[ThiS-Protein] <-> a [ThiI sulfur-carrier protein]-S-sulfanylcysteine + a carboxy-adenylated-[ThiS sulfur-carrier protein]  (intracellular)

342. L-2,4-Diaminobutanoate:pyruvate aminotransferase (MNXR8237_i), EC 2.6.1.46
   pyruvate + L-2,4-diazaniumylbutyrate <-> L-alanine zwitterion + L-aspartate 4-semialdehyde  (intracellular)
   Genes: MetaCyc_GJ8U_3654_MONOMER
   KEGG R02293

343. MNXR24120_i, EC 2.4.99.17
   2 H(+) + an epoxyqueuosine34 in tRNA + adenine + L-methionine zwitterion <-> a 7-aminomethyl-7-deazaguanosine34 in tRNA + S-adenosyl-L-methionine  (intracellular)
   Genes: MetaCyc_GJ8U_357_MONOMER

344. MNXR63854_i, EC 2.4.2.29
   7-ammoniomethyl-7-deazaguanine + a guanine34 in tRNA <-> a 7-aminomethyl-7-deazaguanosine34 in tRNA + guanine  (intracellular)
   Genes: MetaCyc_GJ8U_358_MONOMER

345. MNXR62085_i, EC 2.4.2.29
   H(+) + queuine + a guanine34 in tRNA <-> guanine + queuosine at position 34 of a tRNA  (intracellular)
   Genes: MetaCyc_GJ8U_358_MONOMER

346. MNXR49556_i
   an epoxyqueuosine34 in tRNA <-> queuosine at position 34 of a tRNA  (intracellular)

347. MNXR61903_i, EC 2.1.1.80
   S-adenosyl-L-methionine + peptidyl-glutamate <-> a protein-L-glutamate--O5-methyl-ester + S-adenosyl-L-homocysteine  (intracellular)
   Genes: MetaCyc_GJ8U_16_MONOMER or MetaCyc_GJ8U_2130_MONOMER

348. MNXR62022_i, EC 3.1.1.61
   methanol + peptidyl-glutamate <-> a protein-L-glutamate--O5-methyl-ester + H2O  (intracellular)
   Genes: MetaCyc_GJ8U_13_MONOMER or MetaCyc_GJ8U_2128_MONOMER

349. R02961 (MNXR19359_i), EC 2.1.1.72
   H(+) + DNA-6-Methyl-Amino-Purines + S-adenosyl-L-homocysteine <-> DNA-Adenines + S-adenosyl-L-methionine  (intracellular)
   Genes: MetaCyc_GJ8U_594_MONOMER or MetaCyc_GJ8U_2110_MONOMER
   KEGG R02961

350. MNXR35271_i, EC 2.1.1.64
   H(+) + S-adenosyl-L-homocysteine + ubiquinol-9 <-> S-adenosyl-L-methionine + 3-demethylubiquinol-9  (intracellular)
   Genes: MetaCyc_GJ8U_2722_MONOMER

351. MNXR23718_i, EC 2.1.1.64
   H(+) + ubiquinol-7 + S-adenosyl-L-homocysteine <-> S-adenosyl-L-methionine + 3-demethylubiquinol-7  (intracellular)
   Genes: MetaCyc_GJ8U_2722_MONOMER

352. MNXR1632_i, EC 2.1.1.64
   H(+) + S-adenosyl-L-homocysteine + ubiquinol-8 <-> S-adenosyl-L-methionine + 3-demethylubiquinol-8  (intracellular)

353. MNXR13760_i, EC 2.1.1.64
   H(+) + S-adenosyl-L-homocysteine + ubiquinol-6 <-> S-adenosyl-L-methionine + 3-demethylubiquinol-6  (intracellular)
   Genes: MetaCyc_GJ8U_2722_MONOMER

354. MNXR23725_i, EC 2.1.1.64
   H(+) + S-adenosyl-L-homocysteine + ubiquinol-10 <-> S-adenosyl-L-methionine + 3-demethylubiquinol-10  (intracellular)

355. MNXR63990_i, EC 2.8.1.8
   2 5'-deoxyadenosine + 2 L-methionine zwitterion + a [lipoyl-carrier protein] N6-lipoyl-L-lysine <-> 2 S-adenosyl-L-methionine + a [lipoyl-carrier protein] N6-octanoyl-L-lysine + 2 hydrogen sulfide  (intracellular)
   Genes: MetaCyc_GJ8U_3298_MONOMER

356. MNXR63877_i
   ATP + octanoate + lipoylprotein <-> diphosphate(3-) + AMP + a [lipoyl-carrier protein] N6-octanoyl-L-lysine  (intracellular)

357. MNXR63989_i, EC 2.3.1.181
   an octanoyl-[acp] + lipoylprotein <-> a [lipoyl-carrier protein] N6-octanoyl-L-lysine + holo-[acyl-carrier protein]  (intracellular)
   Genes: MetaCyc_GJ8U_3297_MONOMER

358. MNXR37884_i, EC 2.3.1.41
   CO(2) + a 3-oxo-myristoyl-[acp] + holo-[acyl-carrier protein] <-> a dodecanoyl-[acp] + a malonyl-[acp]  (intracellular)

359. MNXR37881_i, EC 2.3.1.41
   CO(2) + a 3-oxo-octanoyl-[acp] + holo-[acyl-carrier protein] <-> a malonyl-[acp] + a hexanoyl-[acp]  (intracellular)

360. MNXR24531_i, EC 2.3.1.41
   CoA + CO(2) + a 3-oxo-behenoyl-[acp] <-> icosanoyl-CoA(4-) + a malonyl-[acp]  (intracellular)
   Genes: MetaCyc_GJ8U_938_MONOMER or MetaCyc_GJ8U_1039_MONOMER or MetaCyc_GJ8U_1382_MONOMER or MetaCyc_GJ8U_1386_MONOMER

361. MNXR37882_i, EC 2.3.1.41
   CO(2) + a 3-oxo-decanoyl-[acp] + holo-[acyl-carrier protein] <-> an octanoyl-[acp] + a malonyl-[acp]  (intracellular)

362. MNXR63794_i, EC 2.3.1.41
   H(+) + an octanoyl-[acp] + malonyl-CoA <-> CoA + CO(2) + a 3-oxo-decanoyl-[acp]  (intracellular)
   Genes: MetaCyc_GJ8U_938_MONOMER or MetaCyc_GJ8U_1039_MONOMER or MetaCyc_GJ8U_1382_MONOMER or MetaCyc_GJ8U_1386_MONOMER

363. 2-oxo-acid carboxy-lyase (aldehyde-forming) (MNXR14641_i), EC 4.1.1.1
   H(+) + a 2-oxocarboxylate <-> CO(2) + aldehyde  (intracellular)
   Genes: MetaCyc_GJ8U_1985_MONOMER
   KEGG R00636

364. primary_alcohol:NADP+ oxidoreductase (MNXR14636_i), EC 1.1.1.2, 1.1.1.71
   H(+) + aldehyde + NADPH <-> NADP(+) + a primary alcohol  (intracellular)
   Genes: MetaCyc_GJ8U_1909_MONOMER
   KEGG R00625, R07328

365. phosphate-monoester phosphohydrolase (MNXR56440_i), EC 3.1.3.1, 3.1.3.2
   a primary alcohol + phosphate <-> phosphate monoester (0) + H2O  (intracellular)
   Genes: MetaCyc_GJ8U_2449_MONOMER or MetaCyc_GJ8U_2176_MONOMER or MetaCyc_GJ8U_3525_MONOMER or MetaCyc_GJ8U_189_MONOMER
   KEGG R00626

366. Glycerophosphodiester glycerophosphohydrolase (MNXR59196_i), EC 3.1.4.46
   H2O + glycerol 1-phosphodiester <-> H(+) + sn-glycerol 3-phosphate(2-) + a primary alcohol  (intracellular)
   Genes: MetaCyc_GJ8U_598_MONOMER
   KEGG R00857

367. Carboxylic-ester hydrolase (MNXR59173_i), EC 3.1.1.1
   H(+) + fatty acid anion + a primary alcohol <-> carboxylic ester + H2O  (intracellular)
   Genes: MetaCyc_GJ8U_220_MONOMER or MetaCyc_GJ8U_1152_MONOMER
   KEGG R00630

368. MNXR62107_i, EC 1.8.1.-
   H2O + NAD(+) + a primary alcohol <-> H(+) + NADH(2-) + alkyl hydroperoxide  (intracellular)
   Genes: MetaCyc_GJ8U_38_MONOMER or MetaCyc_GJ8U_39_MONOMER

369. MNXR63926_i, EC 1.11.1.15
   thioredoxin + alkyl hydroperoxide <-> thioredoxin disulfide + H2O + a primary alcohol  (intracellular)
   Genes: MetaCyc_GJ8U_137_MONOMER or MetaCyc_GJ8U_3054_MONOMER

370. MNXR61450_i, EC 1.11.1.15
   [protein]-disulfide + H2O + a primary alcohol <-> alkyl hydroperoxide + 2 peptidyl-cysteine  (intracellular)
   Genes: MetaCyc_GJ8U_137_MONOMER or MetaCyc_GJ8U_3054_MONOMER

371. MNXR61487_i, EC 2.1.1.63
   a DNA containing 6-O-methylguanine + peptidyl-cysteine <-> DNA (without 6-O-methylguanine) + a protein-S-methyl-L-cysteine  (intracellular)
   Genes: MetaCyc_GJ8U_135_MONOMER or MetaCyc_GJ8U_136_MONOMER or MetaCyc_GJ8U_481_MONOMER

372. 2'-Deoxyribonucleoside diphosphate:oxidized-thioredoxin 2'-oxidoreductase (MNXR7457_i), EC 1.17.4.1
   thioredoxin + ribonucleoside diphosphate <-> thioredoxin disulfide + H2O + 2'-deoxyribonucleoside diphosphate  (intracellular)
   Genes: MetaCyc_GJ8U_3023_MONOMER or MetaCyc_GJ8U_3024_MONOMER
   KEGG R04294

373. MNXR63596_i, EC 1.8.4.11
   thioredoxin + a protein-L-methionine-(S)-S-oxide <-> thioredoxin disulfide + H2O + L-methionine zwitterion  (intracellular)
   Genes: MetaCyc_GJ8U_966_MONOMER or MetaCyc_GJ8U_967_MONOMER or MetaCyc_GJ8U_1584_MONOMER or MetaCyc_GJ8U_2884_MONOMER

374. MNXR61744_i, EC 3.4.11.18
   H2O + a protein with N-terminal methionine <-> L-methionine zwitterion + a peptide  (intracellular)
   Genes: MetaCyc_GJ8U_808_MONOMER or MetaCyc_GJ8U_2096_MONOMER

375. MNXR61739_i, EC 3.4.11.1, 3.4.11.14, 3.4.11.16, 3.4.11.9, 3.4.16.5, 3.4.17.1, 3.4.17.18, 3.4.17.19
   H2O + a peptide <-> an L-amino acid + a peptide  (intracellular)
   Genes: MetaCyc_GJ8U_421_MONOMER or MetaCyc_GJ8U_2502_MONOMER

376. L-Ornithine:2-oxo-acid aminotransferase (MNXR14790_i), EC 2.6.1.13
   L-ornithinium(1+) + a 2-oxocarboxylate <-> L-glutamic 5-semialdehyde zwitterion + an L-amino acid  (intracellular)
   Genes: MetaCyc_GJ8U_147_MONOMER
   KEGG R01343

377. MNXR61958_i, EC 2.3.2.2
   5-L-glutamyl amino acid + a peptide <-> a (5-L-glutamyl)-L-peptide + an L-amino acid  (intracellular)
   Genes: MetaCyc_GJ8U_597_MONOMER or MetaCyc_GJ8U_617_MONOMER or MetaCyc_GJ8U_2585_MONOMER or MetaCyc_GJ8U_2618_MONOMER or MetaCyc_GJ8U_2957_MONOMER or MetaCyc_GJ8U_2960_MONOMER

378. MNXR61783_i, EC 3.4.21.83, 3.4.24.16, 3.4.24.70
   oligopeptide <-> a peptide  (intracellular)
   Genes: MetaCyc_GJ8U_688_MONOMER

379. MNXR61742_i, EC 3.4.11.15, 3.4.11.20, 3.4.11.21, 3.4.11.3, 3.4.11.6, 3.4.18.1, 3.4.21.-, 3.4.21.1, 3.4.21.10, 3.4.21.100, 3.4.21.102, 3.4.21.103, 3.4.21.106, 3.4.21.107, 3.4.21.108, 3.4.21.109, 3.4.21.112, 3.4.21.117, 3.4.21.118, 3.4.21.12, 3.4.21.19, 3.4.21.2, 3.4.21.20, 3.4.21.25, 3.4.21.26, 3.4.21.3, 3.4.21.34, 3.4.21.35, 3.4.21.36, 3.4.21.37, 3.4.21.39, 3.4.21.4, 3.4.21.48, 3.4.21.49, 3.4.21.50, 3.4.21.53, 3.4.21.57, 3.4.21.59, 3.4.21.61, 3.4.21.62, 3.4.21.63, 3.4.21.64, 3.4.21.65, 3.4.21.66, 3.4.21.67, 3.4.21.70, 3.4.21.71, 3.4.21.76, 3.4.21.78, 3.4.21.79, 3.4.21.80, 3.4.21.81, 3.4.21.82, 3.4.21.90, 3.4.21.91, 3.4.21.92, 3.4.21.93, 3.4.21.94, 3.4.21.96, 3.4.21.97, 3.4.21.99, 3.4.22.1, 3.4.22.10, 3.4.22.15, 3.4.22.16, 3.4.22.2, 3.4.22.25, 3.4.22.27, 3.4.22.3, 3.4.22.30, 3.4.22.31, 3.4.22.32, 3.4.22.33, 3.4.22.34, 3.4.22.35, 3.4.22.37, 3.4.22.38, 3.4.22.39, 3.4.22.41, 3.4.22.42, 3.4.22.43, 3.4.22.44, 3.4.22.46, 3.4.22.47, 3.4.22.48, 3.4.22.50, 3.4.22.51, 3.4.22.52, 3.4.22.6, 3.4.22.67, 3.4.22.7, 3.4.22.8, 3.4.23.1, 3.4.23.12, 3.4.23.16, 3.4.23.18, 3.4.23.19, 3.4.23.2, 3.4.23.20, 3.4.23.21, 3.4.23.22, 3.4.23.23, 3.4.23.24, 3.4.23.25, 3.4.23.26, 3.4.23.28, 3.4.23.29, 3.4.23.3, 3.4.23.30, 3.4.23.31, 3.4.23.32, 3.4.23.34, 3.4.23.40, 3.4.23.41, 3.4.23.42, 3.4.23.44, 3.4.23.47, 3.4.23.49, 3.4.23.5, 3.4.24.1, 3.4.24.11, 3.4.24.12, 3.4.24.15, 3.4.24.17, 3.4.24.18, 3.4.24.20, 3.4.24.21, 3.4.24.22, 3.4.24.23, 3.4.24.24, 3.4.24.25, 3.4.24.26, 3.4.24.27, 3.4.24.28, 3.4.24.29, 3.4.24.30, 3.4.24.31, 3.4.24.33, 3.4.24.34, 3.4.24.35, 3.4.24.36, 3.4.24.37, 3.4.24.38, 3.4.24.39, 3.4.24.40, 3.4.24.41, 3.4.24.42, 3.4.24.43, 3.4.24.44, 3.4.24.45, 3.4.24.46, 3.4.24.47, 3.4.24.48, 3.4.24.49, 3.4.24.50, 3.4.24.51, 3.4.24.52, 3.4.24.53, 3.4.24.54, 3.4.24.6, 3.4.24.60, 3.4.24.61, 3.4.24.62, 3.4.24.63, 3.4.24.65, 3.4.24.66, 3.4.24.67, 3.4.24.69, 3.4.24.72, 3.4.24.73, 3.4.24.74, 3.4.24.78, 3.4.24.81, 3.4.24.83, 3.4.24.85, 3.4.25.1, 5.3.4.1
   protein polypeptide chain <-> a peptide  (intracellular)
   Genes: MetaCyc_GJ8U_2721_MONOMER or MetaCyc_GJ8U_1391_MONOMER or MetaCyc_GJ8U_2406_MONOMER or MetaCyc_GJ8U_1568_MONOMER or MetaCyc_GJ8U_231_MONOMER or MetaCyc_GJ8U_3270_MONOMER or MetaCyc_GJ8U_3259_MONOMER

380. MNXR61786_i, EC 3.4.21.89
   H2O + a peptide with a leader sequence <-> a leader sequence + a peptide  (intracellular)
   Genes: MetaCyc_GJ8U_1394_MONOMER

381. MNXR61801_i, EC 3.4.23.43
   a cleaved type IV prepillin + a peptide <-> a type IV prepillin  (intracellular)
   Genes: MetaCyc_GJ8U_3043_MONOMER

382. MNXR61747_i, EC 3.4.11.5
   L-proline + a peptide <-> a L-prolyl peptide + H2O  (intracellular)
   Genes: MetaCyc_GJ8U_3631_MONOMER

383. MNXR61809_i, EC 3.4.24.57
   H2O + a O-sialoglycoprotein <-> a peptide  (intracellular)
   Genes: MetaCyc_GJ8U_1554_MONOMER or MetaCyc_GJ8U_486_MONOMER

384. MNXR61806_i, EC 3.4.24.32, 3.5.1.28
   H2O + peptidoglycan <-> N-acetylmuramate + a peptide  (intracellular)
   Genes: MetaCyc_GJ8U_472_MONOMER

385. MNXR64198_i
   thioredoxin <-> thioredoxin disulfide + 2 e(-)  (intracellular)

386. MNXR23934_i, EC 1.3.1.9
   H(+) + NADH(2-) + a trans-octadec-2-enoyl-[acp] <-> a stearoyl-[acp] + NAD(+)  (intracellular)
   Genes: MetaCyc_GJ8U_1225_MONOMER

387. MNXR63775_i, EC 3.1.2.14
   H2O + a stearoyl-[acp] <-> H(+) + stearate + holo-[acyl-carrier protein]  (intracellular)

388. MNXR61508_i, EC 2.3.1.41
   CO(2) + a 3-oxoacyl-[acp] + holo-[acyl-carrier protein] <-> a malonyl-[acp] + acyl-[acyl-carrier protein]  (intracellular)
   Genes: MetaCyc_GJ8U_938_MONOMER or MetaCyc_GJ8U_1039_MONOMER or MetaCyc_GJ8U_1382_MONOMER or MetaCyc_GJ8U_1386_MONOMER

389. MNXR47463_i, EC 2.3.1.41
   CO(2) + an acetoacetyl-[acp] + holo-[acyl-carrier protein] <-> acetyl-[acyl-carrier protein] + a malonyl-[acp]  (intracellular)

390. MNXR37883_i, EC 2.3.1.41
   CO(2) + a 3-oxo-dodecanoyl-[acp] + holo-[acyl-carrier protein] <-> a decanoyl-[acp] + a malonyl-[acp]  (intracellular)

391. MNXR63795_i, EC 2.3.1.41
   H(+) + a decanoyl-[acp] + malonyl-CoA <-> CoA + CO(2) + a 3-oxo-dodecanoyl-[acp]  (intracellular)
   Genes: MetaCyc_GJ8U_938_MONOMER or MetaCyc_GJ8U_1039_MONOMER or MetaCyc_GJ8U_1382_MONOMER or MetaCyc_GJ8U_1386_MONOMER

392. MNXR22886_i, EC 4.1.1.72
   H(+) + 3-methyl-2-oxobutanoate <-> CO(2) + isobutyraldehyde  (intracellular)
   Genes: MetaCyc_GJ8U_2189_MONOMER

393. MNXR22890_i, EC 1.1.1.1
   H(+) + NADH(2-) + isobutyraldehyde <-> isobutanol + NAD(+)  (intracellular)
   Genes: MetaCyc_GJ8U_93_MONOMER or MetaCyc_GJ8U_221_MONOMER or MetaCyc_GJ8U_1194_MONOMER

394. MNXR20330_i, EC 1.3.1.9
   H(+) + NADH(2-) + a trans-2-enoyl-[acyl-carrier protein] <-> a 2,3,4-saturated fatty acyl-[acp] + NAD(+)  (intracellular)
   Genes: MetaCyc_GJ8U_1225_MONOMER

395. MNXR20331_i, EC 1.3.1.10
   H(+) + a trans-2-enoyl-[acyl-carrier protein] + NADPH <-> NADP(+) + a 2,3,4-saturated fatty acyl-[acp]  (intracellular)

396. MNXR3146_i, EC 1.1.1.86
   H(+) + (S)-2-hydroxy-2-ethyl-3-oxobutanoate + NADPH <-> (2R,3R)-2,3-dihydroxy-3-methylpentanoate + NADP(+)  (intracellular)
   Genes: MetaCyc_GJ8U_2187_MONOMER

397. magnesium-protoporphyrin IX monomethyl ester (oxidative) cyclase (MNXR56195_i), EC 1.14.13.81
   5 H2O + 3 NADP(+) + divinyl protochlorophyllide a <-> 3 H(+) + 3 dioxygen + 3 NADPH + magnesium-protoporphyrin IX 13-monomethyl ester  (intracellular)
   Genes: MetaCyc_GJ8U_86_MONOMER
   KEGG R10068

398. MNXR61914_i, EC 1.9.3.1
   2 H2O + 4 ferricytochrome c <-> 4 a reduced c-type cytochrome + dioxygen  (intracellular)
   Genes: MetaCyc_GJ8U_1670_MONOMER or MetaCyc_GJ8U_3198_MONOMER or MetaCyc_GJ8U_1668_MONOMER or MetaCyc_GJ8U_1669_MONOMER or MetaCyc_GJ8U_1671_MONOMER or MetaCyc_GJ8U_3195_MONOMER or MetaCyc_GJ8U_3197_MONOMER

399. MNXR61999_i, EC 1.1.2.3
   (S)-lactate + 2 ferricytochrome c <-> 2 a reduced c-type cytochrome + pyruvate  (intracellular)
   Genes: MetaCyc_GJ8U_1625_MONOMER

400. MNXR63084_i
   a reduced c-type cytochrome + an oxidized cytochrome c554 <-> a reduced cytochrome c554 + ferricytochrome c  (intracellular)

401. MNXR61976_i, EC 1.7.2.-
   H2O + 2 ferricytochrome c + hydroxylamine <-> 5 H(+) + nitrite + 2 a reduced c-type cytochrome  (intracellular)
   Genes: MetaCyc_GJ8U_969_MONOMER or MetaCyc_GJ8U_970_MONOMER

402. 2-Acetolactate pyruvate-lyase (carboxylating) (MNXR56370_i), EC 2.2.1.6
   pyruvate + 2-Hydroxyethyl-ThPP <-> H(+) + 2-acetyllactate + Thiamine diphosphate  (intracellular)
   Genes: mma_2149 or mma_2150
   KEGG R03050, R04672

403. MNXR63289_i
   H(+) + 2-acetyllactate + an oxidized electron acceptor <-> CO(2) + butane-2,3-dione + AH2  (intracellular)

404. NADH:acceptor oxidoreductase (MNXR56309_i), EC 1.6.99.3, 1.6.99.5
   H(+) + NADH(2-) + an oxidized electron acceptor <-> AH2 + NAD(+)  (intracellular)
   Genes: MetaCyc_GJ8U_1052_MONOMER or MetaCyc_GJ8U_2649_MONOMER
   KEGG R00281

405. hydrogen:(acceptor) oxidoreductase (MNXR57817_i), EC 1.12.1.2, 1.12.2.1, 1.12.99.6
   AH2 <-> an oxidized electron acceptor + H2  (intracellular)
   KEGG R07182

406. MNXR58298_i, EC 1.2.99.2
   H2O + carbon monoxide + an oxidized electron acceptor <-> CO(2) + AH2  (intracellular)
   Genes: MetaCyc_GJ8U_791_MONOMER or MetaCyc_GJ8U_792_MONOMER or MetaCyc_GJ8U_793_MONOMER

407. Isoquinoline:acceptor 1-oxidoreductase (hydroxylating) (MNXR56450_i), EC 1.3.99.16
   H2O + isoquinoline + an oxidized electron acceptor <-> AH2 + isoquinolin-1(2H)-one  (intracellular)
   Genes: MetaCyc_GJ8U_782_MONOMER
   KEGG R05151

408. MNXR63793_i, EC 2.3.1.41
   H(+) + a hexanoyl-[acp] + malonyl-CoA <-> CoA + CO(2) + a 3-oxo-octanoyl-[acp]  (intracellular)
   Genes: MetaCyc_GJ8U_938_MONOMER or MetaCyc_GJ8U_1039_MONOMER or MetaCyc_GJ8U_1382_MONOMER or MetaCyc_GJ8U_1386_MONOMER

409. MNXR63796_i, EC 2.3.1.41
   H(+) + a dodecanoyl-[acp] + malonyl-CoA <-> CoA + CO(2) + a 3-oxo-myristoyl-[acp]  (intracellular)
   Genes: MetaCyc_GJ8U_938_MONOMER or MetaCyc_GJ8U_1039_MONOMER or MetaCyc_GJ8U_1382_MONOMER or MetaCyc_GJ8U_1386_MONOMER

410. MNXR63792_i, EC 2.3.1.41
   H(+) + a butyryl-[acp] + malonyl-CoA <-> CoA + CO(2) + a 3-oxo-hexanoyl-[acp]  (intracellular)
   Genes: MetaCyc_GJ8U_938_MONOMER or MetaCyc_GJ8U_1039_MONOMER or MetaCyc_GJ8U_1382_MONOMER or MetaCyc_GJ8U_1386_MONOMER

411. MNXR37880_i, EC 2.3.1.41
   CO(2) + a 3-oxo-hexanoyl-[acp] + holo-[acyl-carrier protein] <-> a butyryl-[acp] + a malonyl-[acp]  (intracellular)

412. MNXR23948_i, EC 1.3.1.9
   H(+) + NADH(2-) + a crotonyl-[acp] <-> a butyryl-[acp] + NAD(+)  (intracellular)
   Genes: MetaCyc_GJ8U_1225_MONOMER

413. MNXR23949_i, EC 1.3.1.9
   H(+) + NADH(2-) + a trans hex-2-enoyl-[acp] <-> a hexanoyl-[acp] + NAD(+)  (intracellular)

414. MNXR23952_i, EC 1.3.1.9
   H(+) + NADH(2-) + a trans dodec-2-enoyl-[acp] <-> a dodecanoyl-[acp] + NAD(+)  (intracellular)

415. MNXR23951_i, EC 1.3.1.9
   H(+) + NADH(2-) + a trans-Δ2-decenoyl-[acp] <-> a decanoyl-[acp] + NAD(+)  (intracellular)

416. MNXR23954_i, EC 1.3.1.9
   H(+) + NADH(2-) + a trans hexadecenoyl-[acp] <-> a palmitoyl-[acp] + NAD(+)  (intracellular)

417. RXN3O-1803
   a palmitoyl-[acp] + a malonyl-[acp] <-> a 3-oxo-stearoyl-[acp] + CO(2) + holo-[acyl-carrier protein]  (intracellular)

418. MNXR64018_i, EC 2.3.1.41
   a cis-delta19-C38:1-[acp] + a malonyl-[acp] <-> a cis-delta21-3-oxo-C40:1-[acp] + CO(2) + holo-[acyl-carrier protein]  (intracellular)

419. MNXR64033_i, EC 2.3.1.41
   a cis-delta7-C26:1-[acp] + a malonyl-[acp] <-> a cis-delta9-3-oxo-C28:1-[acp] + CO(2) + holo-[acyl-carrier protein]  (intracellular)